Path2Models BMID000000141788: Lipoic acid metabolism
Organism: Mycoplasma agalactiae
2 reactions and 6 genes.
The model assigns no subsystems; reactions are grouped by the KEGG pathway of their KEGG reaction, so a group may be only a fragment of its pathway. Arrows are two-way because the pipeline did not curate directions.

1. R07771 (MNXR60509_i), EC 2.7.7.63
   AMP + a [lipoyl-carrier protein] N6-lipoyl-L-lysine <=> lipoyl-AMP(1-) + apoprotein  (intracellular)
   Genes: MAGa0080 or MAGa0090 or MAGa0640
   KEGG R07771

2. ATP:lipoate adenylyltransferase (MNXR8719_i), EC 2.7.7.63
   H(+) + lipoate + ATP <=> diphosphate(3-) + lipoyl-AMP(1-)  (intracellular)
   Genes: MAGa0080 or MAGa0090 or MAGa0640 or MetaCyc_GC0J_8_MONOMER or MetaCyc_GC0J_9_MONOMER or MetaCyc_GC0J_64_MONOMER
   KEGG R07770

Genes: MAGa0080, MAGa0090, MAGa0640, MetaCyc_GC0J_8_MONOMER, MetaCyc_GC0J_9_MONOMER, MetaCyc_GC0J_64_MONOMER